Amino sugar and nucleotide sugar metabolism in Staphylococcus saprophyticus
Subsystem of 29385.324 (emmamglass/PATHGENN), a genome-scale metabolic model of Staphylococcus saprophyticus. It holds 18 reactions and 22 genes.
The model file names no subsystems; reactions are grouped by the subsystem or pathway that their identifiers have in BiGG, VMH, KEGG or MetaCyc, so a group may be only a fragment of its pathway.
Gene identifiers with a prefix, such as sarl:SAP2_19690, appear to be sequence matches in KEGG and can belong to other species.

reaction | equation | compartment | EC | gene rule | PMID
rxn15746_c: Protein-N(pai)-phosphohistidine:sugar N(pai)-phosphotransferase | N-Acetylmuramate + Protein N-pros-phosphohistidine ⇌ 2-acetamido-3-O-[(1R)-1-carboxylatoethyl]-2-deoxy-6-O-phosphonato-beta-D-glucopyranose + Protein histidine | cytosol | 2.7.1.69 | sarl:SAP2_19690 or ssp:SSP1317 | -
rxn15535_c: Protein-N(pai)-phosphohistidine:sugar N(pai)-phosphotransferase | N-Acetyl-beta-D-glucosamine + Protein N-pros-phosphohistidine ⇌ N-Acetyl-D-glucosamine 6-phosphate + Protein histidine | cytosol | 2.7.1.69 | ssp:SSP1037 | -
rxn01506_c: N-Acetyl-D-glucosamine 6-phosphate 2-epimerase | N-Acetyl-D-glucosamine 6-phosphate ⇌ N-Acetylmannosamine 6-phosphate | cytosol | 5.1.3.9 | ssp:SSP0372 | -
rxn01951_c: ATP:N-acyl-D-mannosamine 6-phosphotransferase | N-Acetyl-D-mannosamine + ATP ⇌ ADP + H+ + N-Acetylmannosamine 6-phosphate | cytosol | 2.7.1.60 | sarl:SAP2_03850 | -
rxn15745_c: N-Acetylmuramate 6-Phosphate Hydro-Lyase (N-Acetyl-D-Glucosamine 6-Phosphate Forming) | 2-acetamido-3-O-[(1R)-1-carboxylatoethyl]-2-deoxy-6-O-phosphonato-beta-D-glucopyranose + H2O ⇌ D-Lactate + N-Acetyl-D-glucosamine 6-phosphate | cytosol | 4.2.1.126 | ssp:SSP0595 | -
rxn01484_c: N-Acetyl-D-glucosamine-6-phosphate amidohydrolase | H2O + N-Acetyl-D-glucosamine 6-phosphate ⇌ Acetate + D-Glucosamine phosphate | cytosol | 3.5.1.25 | ssp:SSP2016 | -
rxn32450_c: Phosphoglucosamine Mutase | D-Glucosamine phosphate ⇌ D-Glucosamine1-phosphate | cytosol | 5.4.2.10 | ssp:SSP0724 | -
rxn30020_c: Glucosamine-1-Phosphate N-Acetyltransferase | Acetyl-CoA + D-Glucosamine1-phosphate → CoA + H+ + N-Acetyl-D-glucosamine1-phosphate | cytosol | 2.3.1.157 | ssp:SSP2257 | -
rxn30068_c: Udp-N-Acetylglucosamine Diphosphorylase | N-Acetyl-D-glucosamine1-phosphate + UTP ⇌ PPi + UDP-N-acetylglucosamine | cytosol | 2.7.7.23 | ssp:SSP2257 or pmq:PM3016_6624 | -
rxn00297_c: UDP-N-acetyl-D-glucosamine 2-epimerase | UDP-N-acetylglucosamine ⇌ UDP-N-acetyl-D-mannosamine | cytosol | 5.1.3.14 | ssp:SSP0773 | -
rxn00461_c: Phosphoenolpyruvate:Udp-N-Acetyl-D-Glucosamine 1-Carboxyvinyl-Transferase | UDP-N-acetylglucosamine + Phosphoenolpyruvate → UDP-N-acetylglucosamine enolpyruvate + Phosphate | cytosol | 2.5.1.7 | ssp:SSP0784 or ssp:SSP0760 | -
rxn02285_c: UDP-N-acetylmuramate:NADP+ oxidoreductase | UDP-MurNAc + NADP ⇌ UDP-N-acetylglucosamine enolpyruvate + NADPH + H+ | cytosol | 1.1.1.158, 1.3.1.98 | ssp:SSP1978 | -
rxn02284_c: UDP-N-acetylmuramate:NADP+ oxidoreductase | UDP-MurNAc + NAD ⇌ NADH + H+ + UDP-N-acetylglucosamine enolpyruvate | cytosol | 1.1.1.158, 1.3.1.98 | ssp:SSP1978 | -
rxn16543_c: Udp-N-Acetylglucosamine Hydro-Lyase (Inverting; Udp-2-Acetamido-2,6-Dideoxy-Beta-L-Arabino-Hexos-4-Ulose-Forming) | UDP-N-acetylglucosamine → UDP-2-acetamido-2,6-dideoxy-beta-L-arabino-4-hexulose + H2O | cytosol | 4.2.1.115 | bmur:ABE28_012595 | -
rxn15061_c: D-Glucosamine-6-Phosphate Aminohydrolase (Ketol Isomerizing) | H2O + D-Glucosamine phosphate ⇌ NH3 + 6-O-phosphonato-beta-D-fructofuranose | cytosol | 3.5.99.6 | sbac:BVH56_02370 or ssp:SSP2149 or ssp:SSP0235 | -
rxn04703_c: rxn04703 | UDP-N-acetyl-D-galactosamine + H2O + 2 NAD ⇌ UDP-N-acetyl-D-galactosaminuronic acid + 2 NADH + 3 H+ | cytosol | 1.1.1.- | ssif:AL483_05770 | -
rxn07476_c: Udp-4-Deoxy-4-Formamido-L-Arabinose:Undecaprenyl-Phosphate 4-Deoxy-4-Formamido-L-Arabinosyltransferase | UDP-L-Ara4FN + H+ + Undecaprenylphosphate ⇌ Undecaprenyl phosphate alpha-L-Ara4FN + UDP | cytosol | 2.4.2.-, 2.7.8.30 | gpi:GPICK_12615 or dav:DESACE_07045 | -
rxn15267_c: N-Acetylneuraminate pyruvate-lyase (N-acetyl-D-mannosamine-forming) | 5-acetamido-3,5-dideoxy-D-glycero-beta-D-galacto-non-2-ulopyranosonate ⇌ Pyruvate + N-Acetyl-D-mannosamine | cytosol | 4.1.3.3 | ssp:SSP0375 | -